One subsystem of Anaplasma marginale str. St. Maries SEED model (ModelSEED/ProjectNotebooks), a genome-scale metabolic model of Anaplasma marginale str. St. Maries: 3 reactions and 2 genes.

reaction | equation | compartment | EC | gene rule | PMID
ATP:(d)GMP phosphotransferase | ATP + GMP <-> ADP + GDP | cytosol | 2.7.4.8 | peg.247 | -
D-Glyceraldehyde-3-phosphate ketol-isomerase | Glyceraldehyde3-phosphate <-> Glycerone-phosphate | cytosol | 5.3.1.1 | peg.55 | -
ATP:(d)GMP phosphotransferase | ATP + dGMP <-> ADP + dGDP | cytosol | 2.7.4.8 | peg.247 | -

Subsystem: MLST